Purine and Pyrimidine Biosynthesis in Escherichia coli M8 (genome 1392854.3)
Subsystem of BiGGr 1392854_3, a genome-scale metabolic model of Escherichia coli M8 (genome 1392854.3). It holds 26 reactions and 21 genes.
The model file names no subsystems; reactions are grouped by the subsystem or pathway that their identifiers have in BiGG, VMH, KEGG or MetaCyc, so a group may be only a fragment of its pathway.

1. dihydroorotase (DHORTS), EC 3.5.2.3
   (S)-dihydroorotate + H2O <=> N-carbamoyl-L-aspartate(2-) + hydron  (cytosol)
   Genes: MCKOFHNF_01192

2. orotidine-5'-phosphate decarboxylase (OMPDC), EC 4.1.1.23
   hydron + orotidine 5'-phosphate(3-) => CO2 + uridine 5'-monophosphate(2-)  (cytosol)
   Genes: MCKOFHNF_01517

3. GMP reductase (GMPR), EC 1.7.1.7
   guanosine 5'-monophosphate(2-) + 2 hydron + NADPH(4-) => IMP(2-) + NADP(3-) + ammonium  (cytosol)
   Genes: MCKOFHNF_00101

4. IMP cyclohydrolase (IMPC), EC 2.1.2.3, 3.5.4.10
   H2O + IMP(2-) <=> 5-formamido-1-(5-phospho-D-ribosyl)imidazole-4-carboxamide(2-)  (cytosol)
   Genes: MCKOFHNF_04479

5. phosphoribosylaminoimidazolecarboxamide formyltransferase (AICART), EC 2.1.2.3
   (6R)-10-formyltetrahydrofolate(2-) + 5-amino-1-(5-phospho-D-ribosyl)imidazole-4-carboxamide(2-) <=> 5-formamido-1-(5-phospho-D-ribosyl)imidazole-4-carboxamide(2-) + (6S)-5,6,7,8-tetrahydrofolate(2-)  (cytosol)
   Genes: MCKOFHNF_04479

6. phosphoribosylglycinamide formyltransferase (GARFT), EC 2.1.2.2
   (6R)-10-formyltetrahydrofolate(2-) + N(1)-(5-phospho-beta-D-ribosyl)glycinamide(1-) <=> N(2)-formyl-N(1)-(5-phospho-beta-D-ribosyl)glycinamide(2-) + hydron + (6S)-5,6,7,8-tetrahydrofolate(2-)  (cytosol)
   Genes: MCKOFHNF_02794

7. phosphoribosylformylglycinamidine synthase (PRFGS), EC 6.3.5.3
   ATP(4-) + N(2)-formyl-N(1)-(5-phospho-beta-D-ribosyl)glycinamide(2-) + L-glutamine + H2O => ADP(3-) + 2-formamido-N(1)-(5-O-phosphonato-beta-D-ribosyl)acetamidine + L-glutamate(1-) + hydron + phosphate  (cytosol)
   Genes: MCKOFHNF_02880

8. phosphoribosylglycinamide synthase (PRAGSr), EC 6.3.4.13
   ATP(4-) + glycine + 5-phospho-beta-D-ribosylaminium(1-) <=> ADP(3-) + N(1)-(5-phospho-beta-D-ribosyl)glycinamide(1-) + hydron + phosphate  (cytosol)
   Genes: MCKOFHNF_04478

9. GAR transformylase-T (GART), EC 2.1.2, 2.1.2.-
   ATP(4-) + formate + N(1)-(5-phospho-beta-D-ribosyl)glycinamide(1-) => ADP(3-) + N(2)-formyl-N(1)-(5-phospho-beta-D-ribosyl)glycinamide(2-) + hydron + phosphate  (cytosol)
   Genes: MCKOFHNF_02096

10. IMP dehydrogenase (IMPD), EC 1.1.1.205
   H2O + IMP(2-) + NAD(1-) => hydron + NADH(2-) + 5'-xanthylate(2-)  (cytosol)
   Genes: MCKOFHNF_02830

11. GMP synthase (GMPS2), EC 6.3.5.2
   ATP(4-) + L-glutamine + H2O + 5'-xanthylate(2-) => adenosine 5'-monophosphate(2-) + L-glutamate(1-) + guanosine 5'-monophosphate(2-) + 2 hydron + diphosphate(3-)  (cytosol)
   Genes: MCKOFHNF_02829

12. adenylsuccinate lyase (ADSL1r), EC 4.3.2.2
   N(6)-(1,2-dicarboxylatoethyl)-AMP(4-) <=> adenosine 5'-monophosphate(2-) + fumarate(2-)  (cytosol)
   Genes: MCKOFHNF_01330

13. adenylosuccinate lyase (ADSL2r), EC 4.3.2.2
   SAICAR(4-) <=> 5-amino-1-(5-phospho-D-ribosyl)imidazole-4-carboxamide(2-) + fumarate(2-)  (cytosol)
   Genes: MCKOFHNF_01330

14. Fumarate dependent DHORD (DHORDfum), EC 1.3.98.1
   (S)-dihydroorotate + fumarate(2-) => orotate + succinate(2-)  (cytosol)

15. orotate phosphoribosyltransferase (ORPT), EC 2.4.2.10
   orotidine 5'-phosphate(3-) + diphosphate(3-) <=> orotate + 5-O-phosphonato-alpha-D-ribofuranosyl diphosphate(5-)  (cytosol)
   Genes: MCKOFHNF_04098

16. glutamine phosphoribosyldiphosphate amidotransferase (GLUPRT), EC 2.4.2.14
   L-glutamine + H2O + 5-O-phosphonato-alpha-D-ribofuranosyl diphosphate(5-) => L-glutamate(1-) + diphosphate(3-) + 5-phospho-beta-D-ribosylaminium(1-)  (cytosol)
   Genes: MCKOFHNF_02622

17. GMP synthase (GMPS), EC 6.3.5.2
   ATP(4-) + ammonium + 5'-xanthylate(2-) => adenosine 5'-monophosphate(2-) + guanosine 5'-monophosphate(2-) + 2 hydron + diphosphate(3-)  (cytosol)
   Genes: MCKOFHNF_02829

18. adenylosuccinate synthase (ADSS), EC 6.3.4.4
   L-aspartate(1-) + GTP(4-) + IMP(2-) => N(6)-(1,2-dicarboxylatoethyl)-AMP(4-) + GDP(3-) + 2 hydron + phosphate  (cytosol)
   Genes: MCKOFHNF_04716

19. dihydroorotic acid (menaquinone-8) (DHORD5)
   (S)-dihydroorotate + menaquinone-8 => menaquinol-8 + orotate  (cytosol)
   Genes: MCKOFHNF_01077

20. phosphoribosylaminoimidazole carboxylase (mutase rxn) (AIRC3), EC 5.4.99.18
   5-amino-1-(5-phosphonato-D-ribosyl)imidazole-4-carboxylate <=> 5-carboxylatoamino-1-(5-O-phosphonato-D-ribosyl)imidazole(3-)  (cytosol)
   Genes: MCKOFHNF_00612

21. dihydoorotic acid dehydrogenase (quinone8) (DHORD2)
   (S)-dihydroorotate + ubiquinone-8 => orotate + ubiquinol-8  (cytosol)
   Genes: MCKOFHNF_01077

22. CTP synthase (glutamine) (CTPS2), EC 6.3.4.2
   ATP(4-) + L-glutamine + H2O + UTP(4-) => ADP(3-) + CTP(4-) + L-glutamate(1-) + 2 hydron + phosphate  (cytosol)
   Genes: MCKOFHNF_03139

23. phosphoribosylaminoimidazolesuccinocarboxamide synthase (PRASCSi), EC 6.3.2.6
   5-amino-1-(5-phosphonato-D-ribosyl)imidazole-4-carboxylate + L-aspartate(1-) + ATP(4-) => SAICAR(4-) + ADP(3-) + hydron + phosphate  (cytosol)
   Genes: MCKOFHNF_02768

24. yUMP synthetase (YUMPS)
   D-ribofuranose 5-phosphate(2-) + uracil <=> H2O + pseudouridine 5'-phosphate(2-)  (cytosol)
   Genes: MCKOFHNF_02488

25. pseudouridine kinase (PSURIK)
   ATP(4-) + pseudouridine => ADP(3-) + hydron + pseudouridine 5'-phosphate(2-)  (cytosol)
   Genes: MCKOFHNF_02489

26. Purine Nucleoside Phorphoramidase (PNSPA)
   N(epsilon)-(5'-guanylyl)-N(alpha)-acetyl-L-lysine methyl ester(1-) + H2O => guanosine 5'-monophosphate(2-) + N(alpha)-acetyl-L-lysine methyl ester(1+)  (cytosol)
   Genes: MCKOFHNF_01232

Genes: MCKOFHNF_01192, MCKOFHNF_01517, MCKOFHNF_01077, MCKOFHNF_04098, MCKOFHNF_04479, MCKOFHNF_02830, MCKOFHNF_00612, MCKOFHNF_01330, MCKOFHNF_03139, MCKOFHNF_04716, MCKOFHNF_02829, MCKOFHNF_02096, MCKOFHNF_02622, MCKOFHNF_00101, MCKOFHNF_02794, MCKOFHNF_04478, MCKOFHNF_02880, MCKOFHNF_02768, MCKOFHNF_02488, MCKOFHNF_02489, MCKOFHNF_01232